One subsystem of bin_219 (David-Lee86/min-com-choc), a genome-scale metabolic model of an organism or community that the file does not name: 4 reactions and 4 genes.

1. GTP 7,8-8,9-dihydrolase
   GTP + H2O => H+ + formate + 7,8-dihydroneopterin 3'-triphosphate  (cytosol)
   Genes: bin_219_contig18_38568_39242_-

2. 6-carboxytetrahydropterin synthase
   7,8-dihydroneopterin 3'-triphosphate + H2O => 6-carboxy-5,6,7,8-tetrahydropterin + acetaldehyde + triphosphate + 2 H+  (cytosol)
   Genes: bin_219_contig18_35338_35865_+

3. 7-carboxy-7-deazaguanine synthase
   H+ + 6-carboxy-5,6,7,8-tetrahydropterin => 7-carboxy-7-deazaguanine + ammonium  (cytosol)
   Genes: bin_219_contig18_33968_34609_+

4. 7-carboxy-7-carbaguanine:ammonia ligase (ADP-forming)
   7-carboxy-7-deazaguanine + ammonium + ATP => H+ + preQ0 + ADP + phosphate + H2O  (cytosol)
   Genes: bin_219_contig18_34781_35341_+

Subsystem: preQ0 biosynthesis